Pathway: Biosynthesis of secondary metabolites - Xanthomonas cerealis (part 2 of 2)
KEGG pathway xcs01110
Organism: Xanthomonas cerealis (Prokaryotes > Bacteria > other Gammaproteobacteria > Xanthomonas)
The steps and any description are KEGG's general ones. This genome's genes are matched to them by orthology.
Only part of this genome's gene assignments is listed here.

Further reactions:
- L-Methionine <=> S-Adenosyl-L-methionine. Orthophosphate + Diphosphate + S-Adenosyl-L-methionine <=> ATP + L-Methionine + H2O (R00177, EC 2.5.1.6). Catalysed by S-adenosylmethionine synthetase: metK (KHA79_16005).
- meso-2,6-Diaminoheptanedioate <=> L-Lysine. meso-2,6-Diaminoheptanedioate <=> L-Lysine + CO2 (R00451, EC 4.1.1.20). Catalysed by diaminopimelate decarboxylase: KHA79_04735.
- L-Glutamine <=> Carbamoyl phosphate. 2 ATP + L-Glutamine + HCO3- + H2O <=> 2 ADP + Orthophosphate + L-Glutamate + Carbamoyl phosphate (R00575, EC 6.3.5.5). Catalysed by carbamoyl-phosphate synthase large subunit: carB (KHA79_09350); carbamoyl-phosphate synthase small subunit: carA (KHA79_09340).
- N-(L-Arginino)succinate <=> L-Arginine. N-(L-Arginino)succinate <=> Fumarate + L-Arginine (R01086, EC 4.3.2.1). Catalysed by argininosuccinate lyase: argH (KHA79_12290).
- 1-(2-Carboxyphenylamino)-1-deoxy-D-ribulose 5-phosphate <=> Indoleglycerol phosphate. 1-(2-Carboxyphenylamino)-1-deoxy-D-ribulose 5-phosphate <=> Indoleglycerol phosphate + CO2 + H2O (R03508, EC 4.1.1.48). Catalysed by indole-3-glycerol phosphate synthase: trpC (KHA79_17975).
- Indoleglycerol phosphate <=> L-Tryptophan. L-Serine + Indoleglycerol phosphate <=> L-Tryptophan + D-Glyceraldehyde 3-phosphate + H2O (R02722, EC 4.2.1.20). Catalysed by tryptophan synthase alpha chain: trpA.
- 2-Hydroxy-5-methyl-1-naphthoate <=> 2,7-Dihydroxy-5-methyl-1-naphthoate. 2-Hydroxy-5-methyl-1-naphthoate + 2 Reduced ferredoxin + 2 H+ + Oxygen <=> 2,7-Dihydroxy-5-methyl-1-naphthoate + 2 Oxidized ferredoxin + H2O (R10796, EC 1.14.15.31). Catalysed by 2-hydroxy-5-methyl-1-naphthoate 7-hydroxylase: KHA79_05945.
- L-Arogenate <=> L-Phenylalanine. L-Arogenate <=> L-Phenylalanine + H2O + CO2 (R00691, EC 4.2.1.51). Catalysed by chorismate mutase / prephenate dehydratase: pheA.
- O-Acetyl-L-serine + Hydrogen sulfide <=> L-Cysteine. O-Acetyl-L-serine + Hydrogen sulfide <=> L-Cysteine + Acetate (R00897, EC 2.5.1.47). Catalysed by cysteine synthase: KHA79_16905.
- L-Histidine => Hercynine. L-Histidine + 3 S-Adenosyl-L-methionine + H+ <=> Hercynine + 3 S-Adenosyl-L-homocysteine (R01169, EC 2.1.1.44). Catalysed by L-histidine Nalpha-methyltransferase: egtD (KHA79_04590).
- trans,trans-Farnesyl diphosphate <=> di-trans,poly-cis-Undecaprenyl diphosphate. trans,trans-Farnesyl diphosphate + 8 Isopentenyl diphosphate <=> di-trans,poly-cis-Undecaprenyl diphosphate + 8 Diphosphate (R06447, EC 2.5.1.31). Catalysed by undecaprenyl diphosphate synthase: uppS (KHA79_07140).
- Acetyl-CoA <=> Malonyl-CoA. ATP + Acetyl-CoA + HCO3- <=> ADP + Orthophosphate + Malonyl-CoA (R00742, EC 6.4.1.2). Catalysed by acetyl-CoA carboxylase, biotin carboxylase subunit: accC (KHA79_17765); acetyl-CoA carboxylase carboxyl transferase subunit alpha: KHA79_07085.
- Acetate <=> Acetyl-CoA. ATP + Acetate + CoA <=> AMP + Diphosphate + Acetyl-CoA (R00235, EC 6.2.1.1). Catalysed by acetyl-CoA synthetase: acs (KHA79_19210).
- Pyruvate <=> Phosphoenolpyruvate. ATP + Pyruvate <=> ADP + Phosphoenolpyruvate (R00200, EC 2.7.1.40). Catalysed by pyruvate kinase: pyk (KHA79_04230).
- Pyruvate <=> Acetyl-CoA. Pyruvate + CoA + NAD+ <=> Acetyl-CoA + CO2 + NADH + H+ (R00209, EC 1.2.1.104). Catalysed by pyruvate dehydrogenase E1 component: aceE (KHA79_17615); dihydrolipoyl dehydrogenase: lpdA; pyruvate dehydrogenase E2 component (dihydrolipoyllysine-residue acetyltransferase): aceF (KHA79_17040).
- Sinapyl alcohol <=> Syringyl lignin (R03919, EC 1.11.1.21). Catalysed by catalase-peroxidase: katG (KHA79_14255).
- Coniferyl alcohol <=> Guaiacyl lignin (R02596, EC 1.11.1.21). Catalysed by catalase-peroxidase: katG.
- 4-Coumaryl alcohol <=> p-Hydroxyphenyl lignin (R04007, EC 1.11.1.21). Catalysed by catalase-peroxidase: katG.
- Dimethylallyl diphosphate <=> tRNA containing 6-isopentenyladenosine. Dimethylallyl diphosphate + tRNA adenine <=> Diphosphate + tRNA containing 6-isopentenyladenosine (R01122, EC 2.5.1.75). Catalysed by tRNA dimethylallyltransferase: miaA (KHA79_08820).
- Dimethylallyl diphosphate <=> 1-Hydroxy-2-methyl-2-butenyl 4-diphosphate. Dimethylallyl diphosphate + 2 Oxidized ferredoxin + H2O <=> 1-Hydroxy-2-methyl-2-butenyl 4-diphosphate + 2 Reduced ferredoxin + 2 H+ (R08210, EC 1.17.7.4). Catalysed by 4-hydroxy-3-methylbut-2-en-1-yl diphosphate reductase: ispH.
- 2,3-Dihydroxybenzoate <=> Enterochelin. 6 ATP + 3 2,3-Dihydroxybenzoate + 3 L-Serine <=> Enterochelin + 6 AMP + 6 Diphosphate (R07644, EC 6.3.2.14). Catalysed by L-serine---[L-seryl-carrier protein] ligase: KHA79_01850.
- L-Valine <=> 3-Methyl-2-oxobutanoic acid. L-Valine + Pyruvate <=> 3-Methyl-2-oxobutanoic acid + L-Alanine (R01215, EC 2.6.1.66). Catalysed by alanine-synthesizing transaminase: KHA79_03485.
- 2-Oxoglutarate <=> Succinyl-CoA. 2-Oxoglutarate + CoA + NAD+ <=> Succinyl-CoA + CO2 + NADH + H+ (R08549, EC 1.2.1.105). Catalysed by dihydrolipoyl dehydrogenase: lpdA; 2-oxoglutarate dehydrogenase E2 component (dihydrolipoamide succinyltransferase): sucB (KHA79_11365).
- L-Glutamate <=> 2-Oxoglutarate. 2 L-Glutamate + NADP+ <=> L-Glutamine + 2-Oxoglutarate + NADPH + H+ (R00114, EC 1.4.1.13). Catalysed by glutamate synthase (NADPH) large chain: gltB (KHA79_00725).
- L-Glutamate <=> L-Glutamyl 5-phosphate. ATP + L-Glutamate <=> ADP + L-Glutamyl 5-phosphate (R00239, EC 2.7.2.11). Catalysed by glutamate 5-kinase: proB (KHA79_12275).
- L-Glutamate <=> N-Acetyl-L-glutamate. Acetyl-CoA + L-Glutamate <=> CoA + N-Acetyl-L-glutamate (R00259, EC 2.3.1.1). Catalysed by bifunctional N-acetylglutamate synthase/kinase: KHA79_12305.
- N-Acetyl-L-glutamate <=> N-Acetyl-L-glutamate 5-phosphate. ATP + N-Acetyl-L-glutamate <=> ADP + N-Acetyl-L-glutamate 5-phosphate (R02649, EC 2.7.2.8). Catalysed by bifunctional N-acetylglutamate synthase/kinase: KHA79_12305.
- 3-Phospho-D-glycerate <=> 3-Phospho-D-glyceroyl phosphate. ATP + 3-Phospho-D-glycerate <=> ADP + 3-Phospho-D-glyceroyl phosphate (R01512, EC 2.7.2.3). Catalysed by phosphoglycerate kinase: KHA79_04220.
- L-Serine <=> Pyruvate. L-Serine <=> Pyruvate + Ammonia (R00220, EC 4.3.1.19). Catalysed by threonine dehydratase: KHA79_03705.
- O-Phospho-L-serine <=> 3-Phosphonooxypyruvate. O-Phospho-L-serine + 2-Oxoglutarate <=> 3-Phosphonooxypyruvate + L-Glutamate (R04173, EC 2.6.1.52). Catalysed by phosphoserine aminotransferase: serC (KHA79_10925).
- 2-(2'-Methylthio)ethylmalic acid <=> 3-(2'-Methylthio)ethylmalic acid (R08620, EC 4.2.1.170). Catalysed by 3-isopropylmalate/(R)-2-methylmalate dehydratase large subunit: leuC.
- L-Homocysteine <=> L-Methionine. 5-Methyltetrahydropteroyltri-L-glutamate + L-Homocysteine <=> Tetrahydropteroyltri-L-glutamate + L-Methionine (R04405, EC 2.1.1.14). Catalysed by 5-methyltetrahydropteroyltriglutamate--homocysteine methyltransferase: metE (KHA79_01130).
- L-Homocysteine <=> L-Methionine. S-Methyl-L-methionine + L-Homocysteine <=> 2 L-Methionine (R11063, EC 2.1.1.10). Catalysed by homocysteine S-methyltransferase: mmuM (KHA79_13385).
- 2-Phospho-D-glycerate <=> Phosphoenolpyruvate. 2-Phospho-D-glycerate <=> Phosphoenolpyruvate + H2O (R00658, EC 4.2.1.11). Catalysed by enolase 1/2/3: eno (KHA79_08745).
- 2-Phospho-D-glycerate <=> 3-Phospho-D-glycerate (R01518, EC 5.4.2.11). Catalysed by 2,3-bisphosphoglycerate-dependent phosphoglycerate mutase: gpmA (KHA79_06705).
- Ammonia <=> L-Glutamine. L-Glutamine + H2O <=> L-Glutamate + Ammonia (R00256, EC 6.3.5.5). Catalysed by carbamoyl-phosphate synthase large subunit: carB; carbamoyl-phosphate synthase small subunit: carA.
- L-Proline <=> (S)-1-Pyrroline-5-carboxylate. L-Proline + Quinone <=> (S)-1-Pyrroline-5-carboxylate + Hydroquinone (R01253, EC 1.5.5.2). Catalysed by RHH-type transcriptional regulator, proline utilization regulon repressor / proline dehydrogenase / delta 1-pyrroline-5-carboxylate dehydrogenase: putA (KHA79_02025).
- ATP + Glycerol <=> ADP + sn-Glycerol 3-phosphate (R00847, EC 2.7.1.30). Catalysed by glycerol kinase: glpK (KHA79_18340).
- CDP-diacylglycerol <=> Phosphatidylserine. CDP-diacylglycerol + L-Serine <=> CMP + Phosphatidylserine (R01800, EC 2.7.8.8). Catalysed by CDP-diacylglycerol---serine O-phosphatidyltransferase: pssA (KHA79_16575).
- Phosphatidylserine <=> Phosphatidylethanolamine. Phosphatidylserine <=> Phosphatidylethanolamine + CO2 (R02055, EC 4.1.1.65). Catalysed by phosphatidylserine decarboxylase: psd (KHA79_12950).
- Phosphatidylcholine <=> 1,2-Diacyl-sn-glycerol. Phosphatidylcholine + H2O <=> 1,2-Diacyl-sn-glycerol + Choline phosphate (R01312, EC 3.1.4.3). Catalysed by phospholipase C: KHA79_04485.
- 1,2-Diacyl-sn-glycerol <=> Phosphatidate. ATP + 1,2-Diacyl-sn-glycerol <=> ADP + Phosphatidate (R02240, EC 2.7.1.107). Catalysed by diacylglycerol kinase (ATP): KHA79_15900.
- Phosphatidylethanolamine <=> 1,2-Diacyl-sn-glycerol. Phosphatidylethanolamine + H2O <=> 1,2-Diacyl-sn-glycerol + Ethanolamine phosphate (R02052, EC 3.1.4.3). Catalysed by phospholipase C: KHA79_04485.
- ADP <=> ATP. ATP + NDP <=> ADP + Nucleoside triphosphate (R00331, EC 2.7.4.6). Catalysed by nucleoside-diphosphate kinase: ndk (KHA79_10735).
- sn-Glycerol 3-phosphate <=> Glycerone phosphate. sn-Glycerol 3-phosphate + FAD <=> Glycerone phosphate + FADH2 (R00848, EC 1.1.5.3). Catalysed by glycerol-3-phosphate dehydrogenase: glpD (KHA79_18350).
- sn-Glycerol 3-phosphate <=> 1-Acyl-sn-glycerol 3-phosphate. sn-Glycerol 3-phosphate + Acyl-CoA <=> 1-Acyl-sn-glycerol 3-phosphate + CoA (R00851, EC 2.3.1.15). Catalysed by glycerol-3-phosphate O-acyltransferase: plsB (KHA79_19370).
- 2-Polyprenyl-6-methoxyphenol <=> 2-Polyprenyl-6-methoxy-1,4-benzoquinone. 2-Polyprenyl-6-methoxyphenol + Oxygen <=> 2-Polyprenyl-6-methoxy-1,4-benzoquinone + H2O (R08773, EC 1.14.13.-). Catalysed by 2-octaprenyl-6-methoxyphenol hydroxylase: ubiH.
- 2-Polyprenyl-6-methoxy-1,4-benzoquinone <=> 2-Polyprenyl-3-methyl-6-methoxy-1,4-benzoquinone. 2-Polyprenyl-6-methoxy-1,4-benzoquinone + S-Adenosyl-L-methionine <=> 2-Polyprenyl-3-methyl-6-methoxy-1,4-benzoquinone + S-Adenosyl-L-homocysteine (R08774). Catalysed by demethylmenaquinone methyltransferase / 2-methoxy-6-polyprenyl-1,4-benzoquinol methylase: ubiE.
- D-Glyceraldehyde 3-phosphate <=> Glycerone phosphate (R01015, EC 5.3.1.1). Catalysed by triosephosphate isomerase (TIM): tpiA (KHA79_12870).
- D-Glyceraldehyde 3-phosphate <=> 3-Phospho-D-glyceroyl phosphate. D-Glyceraldehyde 3-phosphate + Orthophosphate + NAD+ <=> 3-Phospho-D-glyceroyl phosphate + NADH + H+ (R01061, EC 1.2.1.12). Catalysed by glyceraldehyde 3-phosphate dehydrogenase (phosphorylating): gap (KHA79_04185).
- D-Glyceraldehyde 3-phosphate + D-Fructose 6-phosphate <=> D-Erythrose 4-phosphate + D-Xylulose 5-phosphate. D-Fructose 6-phosphate + D-Glyceraldehyde 3-phosphate <=> D-Erythrose 4-phosphate + D-Xylulose 5-phosphate (R01067, EC 2.2.1.1). Catalysed by transketolase: tkt (KHA79_04075).
- D-Glyceraldehyde 3-phosphate + Sedoheptulose 7-phosphate <=> D-Xylulose 5-phosphate + D-Ribose 5-phosphate. Sedoheptulose 7-phosphate + D-Glyceraldehyde 3-phosphate <=> D-Ribose 5-phosphate + D-Xylulose 5-phosphate (R01641, EC 2.2.1.1). Catalysed by transketolase: tkt.
- D-Ribose 5-phosphate <=> D-Ribulose 5-phosphate (R01056, EC 5.3.1.6). Catalysed by ribose 5-phosphate isomerase A: rpiA (KHA79_03860).
- D-Glyceraldehyde 3-phosphate + Sedoheptulose 7-phosphate <=> D-Erythrose 4-phosphate + D-Fructose 6-phosphate. Sedoheptulose 7-phosphate + D-Glyceraldehyde 3-phosphate <=> D-Erythrose 4-phosphate + D-Fructose 6-phosphate (R08575, EC 2.2.1.2). Catalysed by transaldolase: tal (KHA79_15730).
- 2-Oxoadipate <=> Glutaryl-CoA. 2-Oxoadipate + CoA + NAD+ <=> Glutaryl-CoA + CO2 + NADH + H+ (R01933, EC 1.2.1.-). Catalysed by dihydrolipoyl dehydrogenase: lpdA; 2-oxoglutarate dehydrogenase E2 component (dihydrolipoamide succinyltransferase): sucB.
- Indole <=> L-Tryptophan. L-Serine + Indole <=> L-Tryptophan + H2O (R00674, EC 4.2.1.20). Catalysed by tryptophan synthase alpha chain: trpA.
- S-Adenosyl-L-methionine <=> S-Adenosylmethioninamine. S-Adenosyl-L-methionine + H+ <=> S-Adenosylmethioninamine + CO2 (R00178, EC 4.1.1.50). Catalysed by S-adenosylmethionine decarboxylase: speD (KHA79_17955).
- L-Arginine <=> Urea + L-Ornithine. L-Arginine + H2O <=> L-Ornithine + Urea (R00551, EC 3.5.3.1). Catalysed by arginase: rocF (KHA79_01195).
- L-Arginine <=> Agmatine. L-Arginine <=> Agmatine + CO2 (R00566, EC 4.1.1.19). Catalysed by arginine decarboxylase: speA (KHA79_01845).
- Isocitrate <=> 2-Oxoglutarate. Isocitrate + NAD+ <=> 2-Oxoglutarate + CO2 + NADH + H+ (R00709, EC 1.1.1.41). Catalysed by isocitrate dehydrogenase (NAD+): KHA79_14970.
- Isocitrate <=> Oxalosuccinate. Isocitrate + NADP+ <=> Oxalosuccinate + NADPH + H+ (R01899, EC 1.1.1.42). Catalysed by isocitrate dehydrogenase: KHA79_02310.
- Oxalosuccinate <=> 2-Oxoglutarate. Oxalosuccinate <=> 2-Oxoglutarate + CO2 (R00268, EC 1.1.1.42). Catalysed by isocitrate dehydrogenase: KHA79_02310.
- alpha-D-Glucose 6-phosphate <=> beta-D-Glucose 6-phosphate (R02739, EC 5.3.1.9). Catalysed by glucose-6-phosphate isomerase: pgi (KHA79_08125).
- D-Glucono-1,5-lactone 6-phosphate <=> 6-Phospho-D-gluconate. D-Glucono-1,5-lactone 6-phosphate + H2O <=> 6-Phospho-D-gluconate (R02035, EC 3.1.1.31). Catalysed by 6-phosphogluconolactonase: pgl (KHA79_12080).
- 6-Phospho-D-gluconate <=> D-Ribulose 5-phosphate. 6-Phospho-D-gluconate + NADP+ <=> D-Ribulose 5-phosphate + CO2 + NADPH + H+ (R01528, EC 1.1.1.44). Catalysed by 6-phosphogluconate dehydrogenase: gnd (KHA79_03195).
- 6-Phospho-D-gluconate <=> D-Ribulose 5-phosphate. 6-Phospho-D-gluconate + NAD+ <=> D-Ribulose 5-phosphate + CO2 + NADH + H+ (R10221, EC 1.1.1.343). Catalysed by 6-phosphogluconate dehydrogenase: gnd.
- alpha-D-Glucose 6-phosphate <=> beta-D-Fructose 6-phosphate (R02740, EC 5.3.1.9). Catalysed by glucose-6-phosphate isomerase: pgi.
- alpha-D-Glucose 6-phosphate <=> D-Fructose 6-phosphate (R13199, EC 5.3.1.9). Catalysed by glucose-6-phosphate isomerase: pgi.
- D-Glucose 6-phosphate <=> D-Glucose. ATP + D-Glucose <=> ADP + D-Glucose 6-phosphate (R00299, EC 2.7.1.2). Catalysed by glucokinase: KHA79_12075.
- D-Glucose 6-phosphate <=> D-Fructose 6-phosphate (R00771, EC 5.3.1.9). Catalysed by glucose-6-phosphate isomerase: pgi.
- Starch <=> D-Glucose 1-phosphate. Starch + Orthophosphate <=> Amylose + D-Glucose 1-phosphate (R02111, EC 2.4.1.1). Catalysed by 4-alpha-glucanotransferase: malQ (KHA79_02880).
- Starch <=> Maltose + Dextrin. Starch <=> Dextrin + Maltose (R02112, EC 3.2.1.1). Catalysed by maltose alpha-D-glucosyltransferase / alpha-amylase: treS (KHA79_02575).
- Maltodextrin <=> Maltose. Maltodextrin + H2O <=> Maltose (R11262, EC 3.2.1.1). Catalysed by maltose alpha-D-glucosyltransferase / alpha-amylase: treS.
- alpha,alpha-Trehalose <=> D-Glucose. alpha,alpha-Trehalose + H2O <=> 2 D-Glucose (R00010, EC 3.2.1.28). Catalysed by alpha,alpha-trehalase: treA (KHA79_17440).
- L-Homoserine <=> O-Succinyl-L-homoserine. Succinyl-CoA + L-Homoserine <=> CoA + O-Succinyl-L-homoserine (R01777, EC 2.3.1.46). Catalysed by homoserine O-succinyltransferase/O-acetyltransferase: KHA79_04435.
- Succinate <=> Succinyl-CoA. ATP + Succinate + CoA <=> ADP + Orthophosphate + Succinyl-CoA (R00405, EC 6.2.1.5). Catalysed by succinyl-CoA synthetase alpha subunit: sucD (KHA79_04570); succinyl-CoA synthetase beta subunit: sucC (KHA79_04565).
- Succinate <=> Fumarate. Quinone + Succinate <=> Hydroquinone + Fumarate (R02164, EC 1.3.5.1). Catalysed by succinate dehydrogenase flavoprotein subunit: KHA79_12040; succinate dehydrogenase iron-sulfur subunit: KHA79_12035; succinate dehydrogenase cytochrome b subunit: sdhC (KHA79_12050); succinate dehydrogenase membrane anchor subunit: sdhD (KHA79_12045).
- Succinate <=> Succinyl-CoA. Succinyl-CoA + Acetate <=> Acetyl-CoA + Succinate (R10343, EC 2.8.3.18). Catalysed by succinyl-CoA:acetate CoA-transferase: KHA79_17705.
- L-Threonine <=> 2-Oxobutanoate. L-Threonine <=> 2-Oxobutanoate + Ammonia (R00996, EC 4.3.1.19). Catalysed by threonine dehydratase: KHA79_03705.
- Penicillin <=> Penicilloic acid. Penicillin + H2O <=> Penicilloic acid (R06363, EC 3.5.2.6). Catalysed by beta-lactamase class A: bla (KHA79_04815).
- Fe-coproporphyrin III <=> Coproporphyrin III. Fe-coproporphyrin III + 2 H+ <=> Coproporphyrin III + Fe2+ (R11329, EC 4.99.1.9). Catalysed by protoporphyrin/coproporphyrin ferrochelatase: hemH.
- Aminofructose 6-phosphate <=> Iminoerythrose 4-phosphate. Aminofructose 6-phosphate + D-Ribose 5-phosphate <=> Iminoerythrose 4-phosphate + Sedoheptulose 7-phosphate (R06590, EC 2.2.1.1). Catalysed by transketolase: tkt.
- IMP <=> 1-(5'-Phosphoribosyl)-5-formamido-4-imidazolecarboxamide. IMP + H2O <=> 1-(5'-Phosphoribosyl)-5-formamido-4-imidazolecarboxamide (R01127, EC 3.5.4.10). Catalysed by phosphoribosylaminoimidazolecarboxamide formyltransferase / IMP cyclohydrolase: purH (KHA79_17820).
- IMP <=> Xanthosine 5'-phosphate. IMP + NAD+ + H2O <=> Xanthosine 5'-phosphate + NADH + H+ (R01130, EC 1.1.1.205). Catalysed by IMP dehydrogenase: guaB (KHA79_10645).
- Xanthosine 5'-phosphate <=> Xanthosine. Xanthosine 5'-phosphate + H2O <=> Xanthosine + Orthophosphate (R02719, EC 3.1.3.5). Catalysed by 5'/3'-nucleotidase: surE (KHA79_08775).
- Sulfate <=> Adenylyl sulfate. ATP + Sulfate <=> Diphosphate + Adenylyl sulfate (R00529, EC 2.7.7.4). Catalysed by bifunctional enzyme CysN/CysC: cysN (KHA79_04345); sulfate adenylyltransferase subunit 2: cysD (KHA79_04340).
- L-Asparagine <=> L-Aspartate. ATP + L-Aspartate + L-Glutamine + H2O <=> AMP + Diphosphate + L-Asparagine + L-Glutamate (R00578, EC 6.3.5.4). Catalysed by asparagine synthase (glutamine-hydrolysing): asnB (KHA79_07230).
- Ethanol <=> Acetaldehyde. Ethanol + NAD+ <=> Acetaldehyde + NADH + H+ (R00754, EC 1.1.1.1). Catalysed by alcohol dehydrogenase, propanol-preferring: adhP (KHA79_00150).
- 5-Phosphoribosylamine <=> 5-Phospho-alpha-D-ribose 1-diphosphate. 5-Phosphoribosylamine + Diphosphate + L-Glutamate <=> L-Glutamine + 5-Phospho-alpha-D-ribose 1-diphosphate + H2O (R01072, EC 2.4.2.14). Catalysed by amidophosphoribosyltransferase: purF (KHA79_15045).
- beta-D-Glucose <=> beta-D-Glucose 6-phosphate. ATP + beta-D-Glucose <=> ADP + beta-D-Glucose 6-phosphate (R01600, EC 2.7.1.2). Catalysed by glucokinase: KHA79_12075.
- alpha-D-Glucose <=> alpha-D-Glucose 6-phosphate. ATP + alpha-D-Glucose <=> ADP + alpha-D-Glucose 6-phosphate (R01786, EC 2.7.1.2). Catalysed by glucokinase: KHA79_12075.
- Long-chain acyl-CoA <=> Long-chain alcohol. Long-chain acyl-CoA + 2 NADPH + 2 H+ <=> Long-chain alcohol + 2 NADP+ + CoA (R10104, EC 1.2.1.84). Catalysed by alcohol-forming fatty acyl-CoA reductase: KHA79_10970.
- (S)-3-Hydroxybutanoyl-CoA <=> Crotonoyl-CoA. (S)-3-Hydroxybutanoyl-CoA <=> Crotonoyl-CoA + H2O (R03026, EC 4.2.1.150). Catalysed by short-chain-enoyl-CoA hydratase: KHA79_07405.
- 5-Phosphoribosylamine <=> 5'-Phosphoribosylglycinamide. ATP + 5-Phosphoribosylamine + Glycine <=> ADP + Orthophosphate + 5'-Phosphoribosylglycinamide (R04144, EC 6.3.4.13). Catalysed by phosphoribosylamine---glycine ligase: purD (KHA79_17825).
- 5'-Phosphoribosyl-N-formylglycinamide <=> 2-(Formamido)-N1-(5'-phosphoribosyl)acetamidine. ATP + 5'-Phosphoribosyl-N-formylglycinamide + L-Glutamine + H2O <=> ADP + Orthophosphate + 2-(Formamido)-N1-(5'-phosphoribosyl)acetamidine + L-Glutamate (R04463, EC 6.3.5.3). Catalysed by phosphoribosylformylglycinamidine synthase: purL (KHA79_16505).
- 5-Carboxyamino-1-(5-phospho-D-ribosyl)imidazole <=> 1-(5-Phospho-D-ribosyl)-5-amino-4-imidazolecarboxylate (R07405, EC 5.4.99.18). Catalysed by 5-(carboxyamino)imidazole ribonucleotide mutase: purE (KHA79_07755).
- 1-(5'-Phosphoribosyl)-5-amino-4-(N-succinocarboxamide)-imidazole <=> 1-(5'-Phosphoribosyl)-5-amino-4-imidazolecarboxamide. 1-(5'-Phosphoribosyl)-5-amino-4-(N-succinocarboxamide)-imidazole <=> Fumarate + 1-(5'-Phosphoribosyl)-5-amino-4-imidazolecarboxamide (R04559, EC 4.3.2.2). Catalysed by adenylosuccinate lyase: purB (KHA79_11345).
- 1-(5'-Phosphoribosyl)-5-amino-4-imidazolecarboxamide <=> 1-(5'-Phosphoribosyl)-5-formamido-4-imidazolecarboxamide. 10-Formyltetrahydrofolate + 1-(5'-Phosphoribosyl)-5-amino-4-imidazolecarboxamide <=> Tetrahydrofolate + 1-(5'-Phosphoribosyl)-5-formamido-4-imidazolecarboxamide (R04560, EC 2.1.2.3). Catalysed by phosphoribosylaminoimidazolecarboxamide formyltransferase / IMP cyclohydrolase: purH.
- 2-Octaprenyl-6-methoxy-1,4-benzoquinone <=> 2-Octaprenyl-3-methyl-6-methoxy-1,4-benzoquinone. 2-Octaprenyl-6-methoxy-1,4-benzoquinone + S-Adenosyl-L-methionine <=> 2-Octaprenyl-3-methyl-6-methoxy-1,4-benzoquinone + S-Adenosyl-L-homocysteine (R04990). Catalysed by demethylmenaquinone methyltransferase / 2-methoxy-6-polyprenyl-1,4-benzoquinol methylase: ubiE.
- 2-Octaprenyl-3-methyl-5-hydroxy-6-methoxy-1,4-benzoquinone <=> Ubiquinone-8. 2-Octaprenyl-3-methyl-5-hydroxy-6-methoxy-1,4-benzoquinone + S-Adenosyl-L-methionine <=> Ubiquinone-8 + S-Adenosyl-L-homocysteine (R05614, EC 2.1.1.64). Catalysed by 2-polyprenyl-6-hydroxyphenyl methylase / 3-demethylubiquinone-9 3-methyltransferase: ubiG.
- UDP-glucose <=> D-Glucose 1-phosphate. UTP + D-Glucose 1-phosphate <=> Diphosphate + UDP-glucose (R00289, EC 2.7.7.9). Catalysed by UTP--glucose-1-phosphate uridylyltransferase: galU (KHA79_10755).
- D-Fructose <=> D-Fructose 6-phosphate. ATP + D-Fructose <=> ADP + D-Fructose 6-phosphate (R00760, EC 2.7.1.4). Catalysed by fructokinase: KHA79_18170.
- alpha,alpha'-Trehalose 6-phosphate <=> alpha,alpha-Trehalose. alpha,alpha'-Trehalose 6-phosphate + H2O <=> alpha,alpha-Trehalose + Orthophosphate (R02778, EC 3.1.3.12). Catalysed by trehalose 6-phosphate phosphatase: otsB (KHA79_04670).
- (S)-3-Methyl-2-oxopentanoic acid + Enzyme N6-(lipoyl)lysine <=> [Dihydrolipoyllysine-residue (2-methylpropanoyl)transferase] S-(2-methylbutanoyl)dihydrolipoyllysine + CO2 (R04225, EC 1.2.4.4). Catalysed by 2-oxoisovalerate dehydrogenase E1 component subunit alpha: pdhA (KHA79_18120); 2-oxoisovalerate dehydrogenase E1 component subunit beta: KHA79_18125.
- Enzyme N6-(dihydrolipoyl)lysine + NAD+ <=> Enzyme N6-(lipoyl)lysine + NADH + H+ (R07618, EC 1.8.1.4). Catalysed by dihydrolipoyl dehydrogenase: lpdA.

Modules complete in this genome:
- Valine/isoleucine biosynthesis, pyruvate => valine / 2-oxobutanoate => isoleucine (M00019)
- Shikimate pathway, phosphoenolpyruvate + erythrose-4P => chorismate (M00022)
- Tryptophan biosynthesis, chorismate => tryptophan (M00023)
- Phenylalanine biosynthesis, chorismate => phenylpyruvate => phenylalanine (M00024)
- Riboflavin biosynthesis, plants and bacteria, GTP => riboflavin/FMN/FAD (M00125)
- Histidine biosynthesis, PRPP => histidine (M00026)
- Glyoxylate cycle (M00012)
- Pantothenate biosynthesis, valine/L-aspartate => pantothenate (M00119)
- Heme biosynthesis, plants and bacteria, glutamate => heme (M00121)
- C5 isoprenoid biosynthesis, non-mevalonate pathway (M00096)
- Leucine biosynthesis, 2-oxoisovalerate => 2-oxoisocaproate (M00432)
- dTDP-L-Rha biosynthesis, Glc-1P => dTDP-L-Rha (M00793)
